A KEGG organism pathway
Organism: Zymomonas mobilis subsp. mobilis ATCC 29191 (Prokaryotes > Bacteria > Alphaproteobacteria > Zymomonas)
The steps and any description are KEGG's general ones. This genome's genes are matched to them by orthology.

Genes:
* ZZ6_1156: DNA polymerase III, epsilon subunit [K02342; EC 2.7.7.7]
* ZZ6_1559: DNA polymerase III, alpha subunit [K02337; EC 2.7.7.7]
* ZZ6_0434: DNA polymerase III, subunits gamma and tau [K02343; EC 2.7.7.7]
* ZZ6_0230: DNA-directed DNA polymerase [K02341; EC 2.7.7.7]
* ZZ6_1649: DNA polymerase III, delta subunit [K02340; EC 2.7.7.7]
* ZZ6_0042: DNA polymerase III chi subunit HolC [K02339; EC 2.7.7.7]
* ZZ6_0327: DNA polymerase III, beta subunit [K02338; EC 2.7.7.7]
* ZZ6_0430: replicative DNA helicase [K02314; EC 5.6.2.3]
* ZZ6_1493: DNA primase [K02316; EC 2.7.7.101]
* ZZ6_1556: single-strand binding protein [K03111]
* ZZ6_1511: Ribonuclease H [K03469; EC 3.1.26.4]
* ZZ6_0306: Ribonuclease H [K03470; EC 3.1.26.4]
* ZZ6_0987: DNA polymerase I [K02335; EC 2.7.7.7]
* ZZ6_0883: DNA ligase [K01972; EC 6.5.1.2]

This pathway is DNA replication - Zymomonas mobilis subsp. mobilis ATCC 29191.
KEGG pathway zmb03030
Class: Genetic Information Processing > Replication and repair
